SRR9274971.asm1 (Gibbons-Lab/2021_microbiome_course_data): Nucleotides and nucleic acids
Organism: an organism or community that the file does not name
8 reactions and 6 genes.
The model file names no subsystems; reactions are grouped by the subsystem or pathway that their identifiers have in BiGG, VMH, KEGG or MetaCyc, so a group may be only a fragment of its pathway.

1. 3  nucleotidase  3  AMP (3NUCLE1), EC 3.1.3.6
   3 AMP + H2O ⇌ Adenosine + Phosphate  (cytosol)
   Genes: k141_830_18
   Rhea 27898, 27899; KEGG R01562; MetaNetX MNXR94935

2. 3  nucleotidase  3  UMP (3NUCLE2), EC 3.1.3.6
   3 UMP + H2O ⇌ Phosphate + Uridine  (cytosol)
   Genes: k141_830_18
   Rhea 27890, 27891; KEGG R01877; MetaNetX MNXR94932

3. 3  nucleotidase  3  cMP (3NUCLE3), EC 3.1.3.6
   3 CMP + H2O ⇌ Cytidine + Phosphate  (cytosol)
   Genes: k141_830_18
   Rhea 27894, 27895; KEGG R02370; MetaNetX MNXR94934

4. 3  nucleotidase  guanosine 3  phosphate (3NUCLE4), EC 3.1.3.6
   Guanosine 3 phosphate + H2O ⇌ Guanosine + Phosphate  (cytosol)
   Genes: k141_830_18
   Rhea 27862, 27863; KEGG R02148; MetaNetX MNXR94936

5. Deoxycytidine kinase (ADADir), EC 2.7.1.145, 2.7.1.213, 2.7.1.74
   ATP + Deoxycytidine → ADP + DCMP + H+  (cytosol)
   Genes: k141_224_12
   Rhea 46040, 46041; KEGG R01666; MetaNetX MNXR95433

6. Phosphoribosylformylglycinamidine synthase (PRFGS_1), EC 6.3.5.3
   ATP + N2-Formyl-N1-(5-phospho-D-ribosyl)glycinamide + L-Glutamine + H2O → ADP + 2-(Formamido)-N1-(5-phospho-D-ribosyl)acetamidine + L-Glutamate + 2 H+ + Phosphate  (cytosol)
   Genes: k141_1050_8
   Rhea 17129, 17130; MetaNetX MNXR138721

7. Phosphoribosylaminoimidazole synthetase (PRAIS_1), EC 6.3.3.1
   ATP + 2-(Formamido)-N1-(5-phospho-D-ribosyl)acetamidine → ADP + 5-amino-1-(5-phospho-D-ribosyl)imidazole + H+ + Phosphate  (cytosol)
   Genes: k141_1068_117 or k141_1068_586
   Rhea 23032, 23033; MetaNetX MNXR138720

8. Uricase (URIC), EC 1.7.3.3
   2 H2O + O2 + Urate → Allantoin + CO2 + Hydrogen peroxide  (cytosol)
   Genes: k141_768_4
   Rhea 30651, 30652; MetaNetX MNXR105159

Genes: k141_830_18, k141_224_12, k141_1068_117, k141_1068_586, k141_1050_8, k141_768_4